Cysteine and methionine metabolism in Sphingomonas sanxanigenens DSM 19645 = NX02
Subsystem of KBase model GCF_000512205.2, a genome-scale metabolic model of Sphingomonas sanxanigenens DSM 19645 = NX02. It holds 23 reactions and 24 genes.
The model file names no subsystems; reactions are grouped by the subsystem or pathway that their identifiers have in BiGG, VMH, KEGG or MetaCyc, so a group may be only a fragment of its pathway.

- Acetyl-CoA + L-Serine => CoA + O-Acetyl-L-serine in the cytosol. acetyl-CoA:L-serine O-acetyltransferase (EC 2.3.1.30), encoded by NX02_RS00545 and NX02_RS09935 and NX02_RS16035. KEGG R00586.
- H2S + O-Acetyl-L-serine => Acetate + L-Cysteine in the cytosol. O3-acetyl-L-serine:hydrogen-sulfide 2-amino-2-carboxyethyltransferase (EC 2.5.1.47, 2.5.1.65), encoded by NX02_RS10105 and NX02_RS00660. KEGG R00897.
- L-Cysteine + O-Acetyl-L-homoserine <=> Acetate + H+ + Cystathionine in the cytosol. O-Acetyl-L-homoserine succinate-lyase (adding cysteine) (EC 2.5.1.48), encoded by NX02_RS25180. KEGG R03217.
- H2O + L-Cysteine => NH3 + Pyruvate + H+ + H2S in the cytosol. L-Cysteine hydrogen-sulfide-lyase (deaminating; pyruvate-forming) (EC 4.1.99.1, 4.4.1.1, 4.4.1.28), encoded by NX02_RS03180 and NX02_RS13340. KEGG R00782.
- H2S + O-Succinyl-L-homoserine => Succinate + Homocysteine in the cytosol. O4-succinyl-L-homoserine:hydrogen sulfide S-(3-amino-3-carboxypropyl)transferase (EC 2.5.1.-, 2.5.1.48), encoded by NX02_RS08440. KEGG R01288.
- Homocysteine + 5-Methyltetrahydropteroyltri-L-glutamate <=> L-Methionine + Tetrahydropteroyltri-L-glutamate in the cytosol. 5-Methyltetrahydropteroyltri-L-glutamate:L-homocysteine S-methyltransferase (EC 2.1.1.14), encoded by NX02_RS14150. KEGG R04405.
- H2O + ATP + L-Methionine => Phosphate + PPi + S-Adenosyl-L-methionine + H+ in the cytosol. ATP:L-methionine S-adenosyltransferase (EC 2.5.1.6), encoded by NX02_RS27150. KEGG R00177.
- H2O + L-Methionine + trdox <=> L-Methionine S-oxide + trdrd in the cytosol. L-methionine:oxidized-thioredoxin S-oxidoreductase (EC 1.8.4.13, 1.8.4.14), encoded by NX02_RS05455 and NX02_RS27450 and NX02_RS08250. KEGG R02025.
- H2S2O3 + O-Acetyl-L-homoserine + trdrd => Acetate + H+ + Sulfite + Homocysteine + trdox in the cytosol. O-acetyl-L-homoserine acetate-lyase (L-homocysteine forming), encoded by NX02_RS08440. KEGG R02026.
- Homocysteine + 5-Methyltetrahydrofolate <=> L-Methionine + Tetrahydrofolate in the cytosol. 5-Methyltetrahydrofolate:L-homocysteine S-methyltransferase (EC 2.1.1.13), encoded by NX02_RS27230 and NX02_RS27235. KEGG R00946.
- H2O + S-Adenosyl-homocysteine <=> Homocysteine + Adenosine in the cytosol. S-Adenosyl-L-homocysteine hydrolase (EC 3.3.1.1), encoded by NX02_RS12850. KEGG R00192.
- H2S + O-Acetyl-L-homoserine => Acetate + Homocysteine in the cytosol. O-acetyl-L-homoserine:hydrogen sulfide S-(3-amino-3-carboxypropyl)transferase (EC 2.5.1.49, 4.2.99.10), encoded by NX02_RS08440. KEGG R01287.
- H2O + 5-Methylthioadenosine <=> Adenine + 5-Methylthio-D-ribose in the cytosol. Methylthioadenosine methylthioribohydrolase (EC 3.2.2.16, 3.2.2.9), encoded by NX02_RS16680. KEGG R01401.
- Phosphate + 5-Methylthioadenosine <=> Adenine + methylthioribose-1-phosphate in the cytosol. S-methyl-5'-thioadenosine:phosphate S-methyl-5-thio-alpha-D-ribosyl-transferase (EC 2.4.2.28), encoded by NX02_RS22045. KEGG R01402.
- H2O + S-Adenosyl-homocysteine <=> Adenine + S-Ribosylhomocysteine in the cytosol. S-Adenosyl-L-homocysteine homocysteinylribohydrolase (EC 3.2.2.9), encoded by NX02_RS16680. KEGG R00194.
- methylthioribose-1-phosphate <=> methylthioribulose-1-phosphate in the cytosol. 5-Methylthio-5-deoxy-D-ribose-1-phosphate ketol-isomerase (EC 5.3.1.23), encoded by NX02_RS23580. KEGG R04420.
- methylthioribulose-1-phosphate => H2O + 2,3-diketo5-methylthio-1-phosphopentane in the cytosol. S-Methyl-5-thio-D-ribulose-1-phosphate hydro-lyase (EC 4.2.1.109), encoded by NX02_RS23595. KEGG R07392.
- 2,3-diketo5-methylthio-1-phosphopentane <=> 2-Hydroxy-3-keto-5-methylthiopentenyl-1-phosphate in the cytosol. 2,3-diketo-5-methylthiopentyl-1-phosphate keto---enol-isomerase (EC 3.1.3.77, 5.3.2.5), encoded by NX02_RS23585. KEGG R07393.
- H2O + 2-Hydroxy-3-keto-5-methylthiopentenyl-1-phosphate => Phosphate + 1,2-dihydroxy-3-keto-5-methylthiopentene in the cytosol. 2-hydroxy-5-(methylthio)-3-oxopent-1-enyl phosphate phosphohydrolase (EC 3.1.3.77, 3.1.3.87), encoded by NX02_RS23585. KEGG R07394.
- O2 + 1,2-dihydroxy-3-keto-5-methylthiopentene => Formate + 2 H+ + 4-methylthio 2-oxobutyrate in the cytosol. 1,2-dihydroxy-5-(methylthio)pent-1-en-3-one:oxygen oxidoreductase (formate-forming) (EC 1.13.11.54), encoded by NX02_RS23590. KEGG R07364.
- L-Glutamate + 4-methylthio 2-oxobutyrate => 2-Oxoglutarate + L-Methionine in the cytosol. 2-keto-4-methylthiobutyrate transamination (EC 2.6.1.5, 2.6.1.57), no gene assigned. KEGG R07396.
- H2O + O-Succinyl-L-homoserine => NH3 + Succinate + H+ + 2-Oxobutyrate in the cytosol. O-Succinyl-L-homoserine succinate-lyase (deaminating; 2-oxobutanoate-forming) (EC 2.5.1.48, 4.3.1.-), encoded by NX02_RS25180. KEGG R00999.
- Acetyl-CoA + L-Homoserine => CoA + O-Acetyl-L-homoserine in the cytosol. Acetyl-CoA:L-homoserine O-acetyltransferase (EC 2.3.1.31), encoded by NX02_RS07070. KEGG R01776.